A KEGG organism pathway
Organism: Vreelandella neptunia MSP3 (Prokaryotes > Bacteria > other Gammaproteobacteria > Vreelandella)
Projected from a reference pathway through KEGG orthologs, so not all of it need apply to this organism.
Only part of this genome's gene assignments is listed here.

Reactions
  1-Hydroxymethylnaphthalene => 1-Naphthaldehyde. 1-Hydroxymethylnaphthalene + NAD+ <=> 1-Naphthaldehyde + NADH + H+ (R06917, EC 1.1.1.1). Catalysed by S-(hydroxymethyl)glutathione dehydrogenase / alcohol dehydrogenase: QEN58_14425; alcohol dehydrogenase, propanol-preferring: QEN58_08260, adhP (QEN58_14880).
  (2-Naphthyl)methanol => 2-Naphthaldehyde. (2-Naphthyl)methanol + NAD+ <=> 2-Naphthaldehyde + NADH + H+ (R06927, EC 1.1.1.1). Catalysed by S-(hydroxymethyl)glutathione dehydrogenase / alcohol dehydrogenase: QEN58_14425; alcohol dehydrogenase, propanol-preferring: QEN58_08260, adhP.

Name of this pathway: Naphthalene degradation - Vreelandella neptunia MSP3
KEGG pathway half00626
Class: Metabolism > Xenobiotics biodegradation and metabolism
